2702.152 (emmamglass/bacterialvaginosis_interactions): Valine, leucine and isoleucine degradation
Organism: Gardnerella vaginalis
4 reactions and 3 genes.
The model file names no subsystems; reactions are grouped by the subsystem or pathway that their identifiers have in BiGG, VMH, KEGG or MetaCyc, so a group may be only a fragment of its pathway.
Identifiers like gvg:HMPREF0421_20722 are KEGG genes, often of other species, which seem to stand in for this genome's matching genes.

reaction | equation | compartment | EC | gene rule | PMID
Valine Transaminase | L-Valine + 2-Oxoglutarate <=> 3-Methyl-2-oxobutanoate + L-Glutamate | cytosol | 2.6.1.42, 2.6.1.6 | gvg:HMPREF0421_20722 | -
Isoleucine Transaminase | L-Isoleucine + 2-Oxoglutarate <=> 3MOP + L-Glutamate | cytosol | 2.6.1.42 | gvg:HMPREF0421_20722 | -
BRANCHED-CHAINAMINOTRANSFERLEU-RXN | L-Leucine + 2-Oxoglutarate <=> 4MOP + L-Glutamate | cytosol | 2.6.1.42, 2.6.1.6, 2.6.1.67 | gvg:HMPREF0421_20722 | -
Propionyl-Coa Carboxylase | Propionyl-CoA + H2CO3 + ATP => D-methylmalonyl-CoA + ADP + Phosphate + H+ | cytosol | 6.4.1.3 | gvh:HMPREF9231_0304 or gvg:HMPREF0421_21230 | -

Genes: gvg:HMPREF0421_20722, gvh:HMPREF9231_0304, gvg:HMPREF0421_21230